L-methionine biosynthesis I in Eubacterium ventriosum ATCC 27560
Subsystem of Generated by homology with MetaCyc database (JunGeng/Microbiota-D3), a genome-scale metabolic model of Eubacterium ventriosum ATCC 27560. It holds 3 reactions and 3 genes.

reaction | equation | compartment | EC | gene rule | PMID
HOMSUCTRAN-RXN: homoserine O-succinyltransferase | L-homoserine + succinyl-CoA -> CoA + O-succinyl-L-homoserine | system | 2.3.1.46 | metA | -
HOMOCYSMETB12-RXN: cob(I)alamin-dependent methionine synthase | 5-METHYL-THF-GLU-N + L-homocysteine -> L-methionine + H4PteGlun | system | 2.1.1.13 | NQ558_RS09505 | -
RXN-15127: 2-iminopropanoate deaminase | 2-iminopropanoate + H2O -> ammonium + pyruvate | system | 3.5.99.10 | NQ558_RS08795 | -